Path2Models BMID000000141108: Glycosphingolipid biosynthesis - globo series
Organism: Aspergillus oryzae (strain ATCC 42149 / RIB 40)
2 reactions and 4 genes.
The model assigns no subsystems; reactions are grouped by the KEGG pathway of their KEGG reaction, so a group may be only a fragment of its pathway. Arrows are two-way because the pipeline did not curate directions.

1. Trihexosylceramide N-acetylhexosaminohydrolase, EC 3.2.1.52
   H2O + N-acetyl-beta-D-galactosaminyl-(1->3)-alpha-D-galactosyl-(1->4)-beta-D-galactosyl-(1->4)-beta-D-glucosyl-(1<->1)-ceramide <=> N-acetyl-D-galactosamine + alpha-D-galactosyl-(1->4)-beta-D-galactosyl-(1->4)-D-glucosyl-(1<->1)-ceramide  (intracellular)
   Genes: AOR_1_3088174

2. Trihexosylceramide galactohydrolase, EC 3.2.1.22, 3.2.1.47
   lactosyl-N-acylsphingosine + D-galactopyranose <=> H2O + alpha-D-galactosyl-(1->4)-beta-D-galactosyl-(1->4)-D-glucosyl-(1<->1)-ceramide  (intracellular)
   Genes: AOR_1_1144024 or AOR_1_2290154 or AOR_1_390174